One subsystem of AGORA2 Shigella flexneri 2a str 2457T, a genome-scale metabolic model of Shigella flexneri 2a str 2457T, version 2.01: 23 reactions and 16 genes.

1. oxidoreductase, EC 1.14.13.-
   2-Octaprenyl-3-methyl-6-methoxy-1,4-benzoquinone + NADPH + O2 => H2O + NADP+ + 2-Octaprenyl-3-methyl-5-hydroxy-6-methoxy-1,4-benzoquinone  (cytosol)
   Genes: 198215.9.1842_16.peg

2. 3-demethylubiquinone-9 3-o-methyltransferase, EC 2.1.1.64
   S-Adenosyl-L-methionine + 2-Octaprenyl-3-methyl-5-hydroxy-6-methoxy-1,4-benzoquinone <=> S-Adenosyl-L-homocysteine + Ubiquinone-8  (cytosol)
   Genes: 198215.9.291_11.peg or 198215.9.291_11.peg

3. S-adenosylmethione:2-demthylmenaquinone methyltransferase (menaquinone 8)
   2-Demethylmenaquinone 8 + S-Adenosyl-L-methionine <=> S-Adenosyl-L-homocysteine + H+ + Menaquinone 8  (cytosol)
   Genes: 198215.9.4345.peg

4. S-adenosylmethione:2-demthylmenaquinole methyltransferase (menaquinone 8), EC 2.1.1.163
   2-Demethylmenaquinol 8 + S-Adenosyl-L-methionine => S-Adenosyl-L-homocysteine + H+ + Menaquinol 8  (cytosol)

5. Chorismate pyruvate lyase, EC 4.1.3.40
   chorismate => 4-hydroxybenzoate + Pyruvate  (cytosol)
   Genes: 198215.9.2819_1.peg

6. Hydroxybenzoate octaprenyltransferase, EC 2.5.1.39
   4-hydroxybenzoate + all-trans-Octaprenyl diphosphate => 3-Octaprenyl-4-hydroxybenzoate + Diphosphate  (cytosol)
   Genes: 198215.9.2818_4.peg

7. Octaprenyl-hydroxybenzoate decarboxylase, EC 4.1.1.-
   3-Octaprenyl-4-hydroxybenzoate + H+ => 2-Octaprenylphenol + CO2  (cytosol)
   Genes: 198215.9.4337_6.peg

8. 2-Octaprenylphenol hydroxylase (anaerobic)
   2-Octaprenylphenol + 2 ATP + 3 H2O + NAD+ => 2-Octaprenyl-6-hydroxyphenol + 2 ADP + 3 H+ + NADH + 2 phosphate  (cytosol)

9. 2-octaprenyl-6-hydroxyphenol methylase, EC 2.1.1.222, 2.1.1.64
   2-Octaprenyl-6-hydroxyphenol + S-Adenosyl-L-methionine => 2-Octaprenyl-6-methoxyphenol + S-Adenosyl-L-homocysteine + H+  (cytosol)
   Genes: 198215.9.291_11.peg or 198215.9.291_11.peg

10. 2-octaprenyl-6-methoxyphenol hydroxylase, EC 1.14.13.-
   2-Octaprenyl-6-methoxyphenol + O2 => 2-Octaprenyl-6-methoxy-1,4-benzoquinone + H2O  (cytosol)
   Genes: 198215.9.3423.peg

11. 2-octaprenyl-6-methoxyphenol hydroxylase (anaerobic), EC 1.14.13.-
   2-Octaprenyl-6-methoxyphenol + 2 ATP + 3 H2O + NAD+ => 2-Octaprenyl-6-methoxy-1,4-benzoquinol + 2 ADP + 3 H+ + NADH + 2 phosphate  (cytosol)

12. 2-Octaprenyl-6-methoxy-benzoquinol methylase, EC 2.1.1.201
   2-Octaprenyl-6-methoxy-1,4-benzoquinol + S-Adenosyl-L-methionine => 2-Octaprenyl-3-methyl-6-methoxy- 1,4-benzoquinol + S-Adenosyl-L-homocysteine + H+  (cytosol)

13. 2-Octaprenyl-3-methyl-6-methoxy-1,4-benzoquinol hydroxylase (anaerobic), EC 1.14.13.-
   2-Octaprenyl-3-methyl-6-methoxy- 1,4-benzoquinol + 2 ATP + 3 H2O + NAD+ => 2-Octaprenyl-3-methyl-5-hydroxy-6-methoxy-1,4-benzoquinol + 2 ADP + 3 H+ + NADH + 2 phosphate  (cytosol)

14. 3-Dimethylubiquinonol 3-methyltransferase, EC 2.1.1.64
   2-Octaprenyl-3-methyl-5-hydroxy-6-methoxy-1,4-benzoquinol + S-Adenosyl-L-methionine => S-Adenosyl-L-homocysteine + H+ + Ubiquinol-8  (cytosol)

15. isochorismate synthase, EC 5.4.99.6
   chorismate <=> Isochorismate  (cytosol)
   Genes: 198215.9.326.peg

16. 2-succinyl-5-enolpyruvyl-6-hydroxy-3-cyclohexene-1-carboxylic-acid synthase, EC 2.2.1.9
   2-Oxoglutarate + H+ + Isochorismate => 2-Succinyl-5-enolpyruvyl-6-hydroxy-3-cyclohexene-1-carboxylate + CO2  (cytosol)
   Genes: 198215.9.325.peg

17. 2-succinyl-6-hydroxy-2,4-cyclohexadiene-1-carboxylate synthase, EC 4.2.99.20
   2-Succinyl-5-enolpyruvyl-6-hydroxy-3-cyclohexene-1-carboxylate => 2-Succinyl-6-hydroxy-2,4-cyclohexadiene-1-carboxylate + Pyruvate  (cytosol)
   Genes: 198215.9.324.peg

18. O-succinylbenzoate-CoA synthase, EC 4.2.1.-
   2-Succinyl-6-hydroxy-2,4-cyclohexadiene-1-carboxylate => H2O + o-Succinylbenzoate  (cytosol)
   Genes: 198215.9.322.peg

19. o-succinylbenzoate-CoA ligase, EC 6.2.1.26
   ATP + CoA + o-Succinylbenzoate => AMP + Diphosphate + O-Succinylbenzoyl-CoA  (cytosol)
   Genes: 198215.9.321.peg

20. 1,4-dihydroxy-2-naphthoyl-CoA synthase
   H+ + O-Succinylbenzoyl-CoA => 1,4-Dihydroxy-2-naphthoyl-CoA + H2O  (cytosol)
   Genes: S_RS13025

21. 1,4-dihydroxy-2-naphthoyl-CoA hydrolase
   1,4-Dihydroxy-2-naphthoyl-CoA + H2O => CoA + 1,4-Dihydroxy-2-naphthoate + H+  (cytosol)
   Genes: 198215.9.2558.peg

22. 1,4-dihydroxy-2-naphthoate octaprenyltransferase
   1,4-Dihydroxy-2-naphthoate + all-trans-Octaprenyl diphosphate => 2-Demethylmenaquinone 8 + CO2 + H+ + Diphosphate  (cytosol)
   Genes: 198215.9.2632.peg

23. naphthoate synthase, EC 4.1.3.36
   O-Succinylbenzoyl-CoA => CoA + 1,4-Dihydroxy-2-naphthoate  (cytosol)
   Genes: 198215.9.323.peg

Genes: 198215.9.1842_16.peg, 198215.9.3423.peg, 198215.9.4345.peg, 198215.9.2819_1.peg, 198215.9.2632.peg, S_RS13025, 198215.9.291_11.peg, 198215.9.2818_4.peg, 198215.9.326.peg, 198215.9.2558.peg, 198215.9.323.peg, 198215.9.4337_6.peg, 198215.9.325.peg, 198215.9.324.peg, 198215.9.321.peg, 198215.9.322.peg

Subsystem: Ubiquinone and other terpenoid-quinone biosynthesis